One subsystem of unknown_taxon_SEED_model (freiburgermsu/CommScores), a genome-scale metabolic model of an organism or community that the file does not name: 10 reactions and 21 genes.
The model file names no subsystems; reactions are grouped by the subsystem or pathway that their identifiers have in BiGG, VMH, KEGG or MetaCyc, so a group may be only a fragment of its pathway.

1. rxn41452_c0, EC 2.1.1.197
   S-Adenosyl-L-methionine + Malonyl-acyl-carrierprotein- <=> S-Adenosyl-homocysteine + Malonyl-acp-methyl-ester  (cytosol)
   Genes: PAg1_S5_assembly.RAST.CDS.445 or PAg1_S5_assembly.RAST.CDS.445_mRNA

2. 3 oxo glutaryl acp methyl ester synthase
   Malonyl-acyl-carrierprotein- + Malonyl-acp-methyl-ester <=> CO2 + ACP + 3-Ketoglutaryl-ACP-methyl-ester  (cytosol)
   Genes: (PAg1_S5_assembly.RAST.CDS.2594 or PAg1_S5_assembly.RAST.CDS.2594_mRNA) or PAg1_S5_assembly.RAST.CDS.695 or (PAg1_S5_assembly.RAST.CDS.4126 or PAg1_S5_assembly.RAST.CDS.4126_mRNA or PAg1_S5_assembly.RAST.CDS.4267 or PAg1_S5_assembly.RAST.CDS.4267_mRNA or PAg1_S5_assembly.RAST.CDS.747 or PAg1_S5_assembly.RAST.CDS.747_mRNA) or PAg1_S5_assembly.RAST.CDS.692 or PAg1_S5_assembly.RAST.CDS.680

3. 3-oxo-glutaryl-[acp] methyl ester reductase, EC 1.1.1.100
   NADPH + H+ + 3-Ketoglutaryl-ACP-methyl-ester <=> NADP + 3-Hydroxyglutaryl-ACP-methyl-ester  (cytosol)
   Genes: PAg1_S5_assembly.RAST.CDS.745 or PAg1_S5_assembly.RAST.CDS.694

4. RXN-11477, EC 4.2.1.59
   3-Hydroxyglutaryl-ACP-methyl-ester => H2O + Enoylglutaryl-ACP-methyl-esters  (cytosol)
   Genes: PAg1_S5_assembly.RAST.CDS.1500 or PAg1_S5_assembly.RAST.CDS.1500_mRNA

5. RXN-11478, EC 1.3.1.10
   NADPH + H+ + Enoylglutaryl-ACP-methyl-esters <=> NADP + Glutaryl-ACP-methyl-esters  (cytosol)
   Genes: PAg1_S5_assembly.RAST.CDS.1318 or PAg1_S5_assembly.RAST.CDS.1318_mRNA

6. RXN-11479, EC 2.3.1.41
   Malonyl-acyl-carrierprotein- + Glutaryl-ACP-methyl-esters => CO2 + ACP + 3-Ketopimeloyl-ACP-methyl-esters  (cytosol)
   Genes: PAg1_S5_assembly.RAST.CDS.680 and PAg1_S5_assembly.RAST.CDS.695 and (PAg1_S5_assembly.RAST.CDS.2594 or PAg1_S5_assembly.RAST.CDS.2594_mRNA) and PAg1_S5_assembly.RAST.CDS.692

7. 3-oxo-pimeloyl-[acp] methyl ester reductase, EC 1.1.1.100
   NADPH + H+ + 3-Ketopimeloyl-ACP-methyl-esters <=> NADP + 3-hydroxypimeloyl-ACP-methyl-esters  (cytosol)
   Genes: PAg1_S5_assembly.RAST.CDS.745 or PAg1_S5_assembly.RAST.CDS.694

8. RXN-11481, EC 4.2.1.59
   3-hydroxypimeloyl-ACP-methyl-esters => H2O + Enoylpimeloyl-ACP-methyl-esters  (cytosol)
   Genes: PAg1_S5_assembly.RAST.CDS.1500 or PAg1_S5_assembly.RAST.CDS.1500_mRNA

9. RXN-11482, EC 1.3.1.10
   NADPH + H+ + Enoylpimeloyl-ACP-methyl-esters <=> NADP + O-[S-(6-methoxycarbonylhexanoyl)pantetheine-4'-phosphoryl]-L-serine(1-) residue  (cytosol)
   Genes: PAg1_S5_assembly.RAST.CDS.1318 or PAg1_S5_assembly.RAST.CDS.1318_mRNA

10. biotin synthase, EC 2.8.1.6
   2 S-Adenosyl-L-methionine + L-Cysteine + Dethiobiotin => L-Alanine + 2 L-Methionine + BIOT + 2 5'-Deoxyadenosine  (cytosol)
   Genes: PAg1_S5_assembly.RAST.CDS.443 or PAg1_S5_assembly.RAST.CDS.443_mRNA

Subsystem: biotin biosynthesis I